One subsystem of C_beijerinckii_791 (DriesClose/Validation-PaRMMoSaHN), a genome-scale metabolic model of an organism or community that the file does not name: 11 reactions and 12 genes.

1. 1-(5-phospho-D-ribosyl)-ATP:diphosphate phospho-alpha-D-ribosyl-transferase, EC 2.4.2.17
   ATP + PRPP -> PPi + H+ + Phosphoribosyl-ATP  (cytosol)
   Genes: HFBJIN_07335

2. Phosphoribosyl-ATP pyrophosphohydrolase, EC 3.6.1.31
   H2O + Phosphoribosyl-ATP -> PPi + 2 H+ + Phosphoribosyl-AMP  (cytosol)
   Genes: HFBJIN_00500

3. 1-(5-phospho-D-ribosyl)-AMP 1,6-hydrolase, EC 3.5.4.19
   H2O + Phosphoribosyl-AMP <-> phosphoribosylformiminoaicar-phosphate  (cytosol)
   Genes: HFBJIN_07370

4. N-(5'-Phospho-D-ribosylformimino)-5-amino-1- (5''-phospho-D-ribosyl)-4-imidazolecarboxamide ketol-isomerase, EC 5.3.1.16
   H+ + phosphoribosylformiminoaicar-phosphate <-> phosphoribulosylformimino-AICAR-phosphate  (cytosol)
   Genes: HFBJIN_07360

5. Imidazole-glycerol-3-phosphate synthase, EC 4.3.2.10
   2 H+ + L-Glutamate + D-erythro-imidazol-glycerol-phosphate + AICAR <-> L-Glutamine + phosphoribulosylformimino-AICAR-phosphate  (cytosol)
   Genes: HFBJIN_07355 and HFBJIN_07365

6. L-Histidinol-phosphate phosphohydrolase, EC 3.1.3.15
   H2O + L-histidinol-phosphate -> Phosphate + L-Histidinol  (cytosol)
   Genes: HFBJIN_05315 or HFBJIN_10955

7. L-Histidinol:NAD+ oxidoreductase, EC 1.1.1.23
   H2O + 2 NAD + L-Histidinol -> 3 H+ + 2 NADH + L-Histidine  (cytosol)
   Genes: HFBJIN_07340

8. L-Histidinol:NAD+ oxidoreductase, EC 1.1.1.23
   NAD + L-Histidinol <-> H+ + NADH + L-Histidinal  (cytosol)
   Genes: HFBJIN_07340

9. L-Histidinal:NAD+ oxidoreductase, EC 1.1.1.23
   H2O + NAD + L-Histidinal -> 2 H+ + NADH + L-Histidine  (cytosol)
   Genes: HFBJIN_07340

10. 5-Amino-2-oxopentanoate:2-oxoglutarate aminotransferase, EC 2.6.1.9
   2-Oxoglutarate + L-histidinol-phosphate <-> L-Glutamate + imidazole acetol-phosphate  (cytosol)
   Genes: HFBJIN_07345 or HFBJIN_09360

11. D-erythro-1-(Imidazol-4-yl)glycerol 3-phosphate hydro-lyase, EC 4.2.1.19
   D-erythro-imidazol-glycerol-phosphate -> H2O + imidazole acetol-phosphate  (cytosol)
   Genes: HFBJIN_07350

Subsystem: L-histidine biosynthesis